NP_bin_54_pep (JianfengLiu1/Biohydrogen_GEMs_iMeta): Butanoate metabolism
Organism: an organism or community that the file does not name
6 reactions and 4 genes.
The model file names no subsystems; reactions are grouped by the subsystem or pathway that their identifiers have in BiGG, VMH, KEGG or MetaCyc, so a group may be only a fragment of its pathway.

- Acetaldehyde + Acetyl-CoA + H+ + NADH <=> S-acetoin + CoA + NAD+ in the cytosol. AAAN, encoded by NP_bin_54_GM000123 and NP_bin_54_GM000208.
- R Acetoin <=> S-acetoin in the cytosol. ARSR, no gene assigned.
- (R)-3-Hydroxybutanoate + NAD+ <=> Acetoacetate + H+ + NADH in the cytosol. 3-HYDROXYBUTYRATE-DEHYDROGENASE-RXN (EC 1.1.1.30), encoded by NP_bin_54_GM000409.
- R Acetoin + NAD+ => Diacetyl + H+ + NADH in the cytosol. Acetoin dehydrogenase (EC 1.1.1.303), no gene assigned.
- Diacetyl + NADH + H+ => R Acetoin + NAD+ in the cytosol. ACTD_1, encoded by NP_bin_54_GM000327.
- Diacetyl + NADH + H+ => S-acetoin + NAD+ in the cytosol. SAOR, encoded by NP_bin_54_GM000327.

Genes: NP_bin_54_GM000123, NP_bin_54_GM000208, NP_bin_54_GM000327, NP_bin_54_GM000409